# Acarbose and validamycin biosynthesis - Micromonospora sp. FIMYZ51
KEGG pathway micf00525
Organism: Micromonospora sp. FIMYZ51 (Prokaryotes > Bacteria > Actinomycetota > Micromonospora)
Projected from a reference pathway through KEGG orthologs, so not all of it need apply to this organism.
Only part of this genome's gene assignments is listed here.
Class: Metabolism > Biosynthesis of other secondary metabolites

Reactions:
- D-Glucose 1-phosphate => dTDP-glucose. dTTP + D-Glucose 1-phosphate <=> Diphosphate + dTDP-glucose (R02328, EC 2.7.7.24). Catalysed by glucose-1-phosphate thymidylyltransferase: rfbA (QQG74_13950), rfbA (QQG74_17920).
